Folate biosynthesis in Corynebacterium diphtheriae (strain HC01)
Subsystem of Path2Models BMID000000141628, a genome-scale metabolic model of Corynebacterium diphtheriae (strain HC01). It holds 22 reactions and 20 genes.
The model assigns no subsystems; reactions are grouped by the KEGG pathway of their KEGG reaction, so a group may be only a fragment of its pathway. Arrows are two-way because the pipeline did not curate directions.

1. dihydrofolate:NAD+ oxidoreductase (MNXR14999_i), EC 1.5.1.3
   H(+) + NADH(2-) + folate <-> dihydrofolate(2-) + NAD(+)  (intracellular)
   Genes: CDHC01_0737

2. 5,6,7,8-tetrahydrofolate:NAD+ oxidoreductase (MNXR14705_i), EC 1.5.1.3
   H(+) + NADH(2-) + dihydrofolate(2-) <-> (6S)-5,6,7,8-tetrahydrofolate + NAD(+)  (intracellular)
   Genes: CDHC01_0737

3. 5,6,7,8-tetrahydrofolate:NAD+ oxidoreductase (MNXR14706_i), EC 1.5.1.3
   2 H(+) + 2 NADH(2-) + folate <-> (6S)-5,6,7,8-tetrahydrofolate + 2 NAD(+)  (intracellular)
   Genes: CDHC01_0737

4. 5,6,7,8-tetrahydrofolate:NADP+ oxidoreductase (MNXR1561_i), EC 1.5.1.3
   H(+) + dihydrofolate(2-) + NADPH <-> NADP(+) + (6S)-5,6,7,8-tetrahydrofolate  (intracellular)
   Genes: CDHC01_0737 or MetaCyc_GHQ6_760_MONOMER

5. dihydrofolate:NADP+ oxidoreductase (MNXR2269_i), EC 1.5.1.3
   H(+) + NADPH + folate <-> dihydrofolate(2-) + NADP(+)  (intracellular)
   Genes: CDHC01_0737

6. 7,8-dihydropteroate:L-glutamate ligase (ADP-forming) (MNXR32670_i), EC 6.3.2.12, 6.3.2.17
   H(+) + dihydrofolate(2-) + ADP + phosphate <-> ATP + L-glutamate + 7,8-dihydropteroate  (intracellular)
   Genes: CDHC01_1719 or MetaCyc_GHQ6_1759_MONOMER

7. 2-amino-4-hydroxy-6-hydroxymethyl-7,8-dihydropteridine-diphosphate:4-aminobenzoate 2-amino-4-hydroxydihydropteridine-6-methenyltransferase (MNXR55231_i), EC 2.5.1.15
   2-Amino-4-hydroxy-6-hydroxymethyl-7,8-dihydropteridine diphosphate + 4-aminobenzoate <-> diphosphate(3-) + 7,8-dihydropteroate  (intracellular)
   Genes: CDHC01_0892 or CDHC01_1895 or MetaCyc_GHQ6_916_MONOMER or MetaCyc_GHQ6_1951_MONOMER

8. 2-amino-4-hydroxy-6-hydroxymethyl-7,8-dihydropteridine:4-aminobenzoate 2-amino-4-hydroxydihydropteridine-6-methenyltransferase (MNXR1587_i), EC 2.5.1.15
   H2O + 7,8-dihydropteroate <-> 4-aminobenzoate + 2-amino-6-(hydroxymethyl)-7,8-dihydropteridin-4-ol  (intracellular)
   Genes: CDHC01_0892 or CDHC01_1895

9. ATP:2-amino-4-hydroxy-6-hydroxymethyl-7,8-dihydropteridine 6'-pyrophosphotransferase (MNXR55638_i), EC 2.7.6.3
   H(+) + 2-Amino-4-hydroxy-6-hydroxymethyl-7,8-dihydropteridine diphosphate + AMP <-> ATP + 2-amino-6-(hydroxymethyl)-7,8-dihydropteridin-4-ol  (intracellular)
   Genes: CDHC01_1893 or MetaCyc_GHQ6_1949_MONOMER

10. 2-amino-4-hydroxy-6-(D-erythro-1,2,3-trihydroxypropyl)-7,8-dihydropteridine glycolaldehyde-lyase (MNXR1567_i), EC 4.1.2.25
   7,8-dihydroneopterin <-> glycolaldehyde + 2-amino-6-(hydroxymethyl)-7,8-dihydropteridin-4-ol  (intracellular)
   Genes: CDHC01_1894 or MetaCyc_GHQ6_1950_MONOMER

11. 4-amino-4-deoxychorismate pyruvate-lyase (MNXR467_i), EC 4.1.3.38
   H(+) + pyruvate + 4-aminobenzoate <-> 4-amino-4-deoxychorismate(1-)  (intracellular)
   Genes: CDHC01_1828 or MetaCyc_GHQ6_1883_MONOMER

12. chorismate:L-glutamine aminotransferase (MNXR30623_i), EC 2.6.1.85
   chorismate(2-) + L-glutamine zwitterion <-> 4-amino-4-deoxychorismate(1-) + L-glutamate  (intracellular)
   Genes: CDHC01_1724 or MetaCyc_GHQ6_1248_MONOMER or MetaCyc_GHQ6_1764_MONOMER

13. Tetrahydrofolyl-[Glu](n):L-glutamate gamma-ligase (ADP-forming) (MNXR36005_i), EC 6.3.2.17
   Tetrahydrofolyl-[Glu](n) + ATP + L-glutamate <-> Tetrahydrofolyl-[Glu](n) + ADP + phosphate  (intracellular)
   Genes: CDHC01_1719

14. Tetrahydrofolate:L-glutamate gamma-ligase (ADP-forming) (MNXR55940_i), EC 6.3.2.17
   ATP + (6S)-5,6,7,8-tetrahydrofolate + L-glutamate <-> a tetrahydrofolate-glutamate + ADP + phosphate  (intracellular)
   Genes: CDHC01_1719

15. GTP 8,9-lyase (cyclic pyranopterin monophosphate-forming) (MNXR61132_i), EC 4.1.99.18
   H2O + GTP <-> diphosphate(3-) + cyclic pyranopterin monophosphate hydrate  (intracellular)
   Genes: CDHC01_0446 or CDHC01_0448

16. R04638 (MNXR1717_i), EC 3.6.1.-, 3.6.1.n4
   H2O + 7,8-dihydroneopterin 3'-triphosphate(4-) <-> H(+) + diphosphate(3-) + 7,8-dihydroneopterin 3'-phosphate(2-)  (intracellular)

17. R04621 (MNXR1716_i), EC 3.6.1.-
   phosphate + 7,8-dihydroneopterin <-> 7,8-dihydroneopterin 3'-phosphate(2-) + H2O  (intracellular)

18. 5,6,7,8-tetrahydrofolate:NADP+ oxidoreductase (MNXR14707_i), EC 1.5.1.3
   2 H(+) + 2 NADPH + folate <-> 2 NADP(+) + (6S)-5,6,7,8-tetrahydrofolate  (intracellular)
   Genes: CDHC01_0737

19. 2-Amino-4-hydroxy-6-(erythro-1,2,3-trihydroxypropyl) dihydropteridine triphosphate hydrolase (MNXR59688_i), EC 3.5.4.16
   H(+) + H2O + 7,8-dihydroneopterin 3'-triphosphate(4-) <-> 2,5-Diamino-6-(5'-triphosphoryl-3',4'-trihydroxy-2'-oxopentyl)- amino-4-oxopyrimidine  (intracellular)
   Genes: CDHC01_1898

20. 2,5-Diaminopyrimidine nucleoside triphosphate mutase (MNXR59765_i), EC 3.5.4.16
   H(+) + triaminopyrimidine triphosphate <-> 2,5-Diamino-6-(5'-triphosphoryl-3',4'-trihydroxy-2'-oxopentyl)- amino-4-oxopyrimidine  (intracellular)
   Genes: CDHC01_1898

21. GTP 8,9-hydrolase (MNXR59148_i), EC 3.5.4.16
   H(+) + H2O + GTP <-> Formamidopyrimidine nucleoside triphosphate  (intracellular)
   Genes: CDHC01_1898

22. formamidopyrimidine nucleoside triphosphate amidohydrolase (MNXR59764_i), EC 3.5.4.16
   H2O + Formamidopyrimidine nucleoside triphosphate <-> 2 H(+) + formate + triaminopyrimidine triphosphate  (intracellular)
   Genes: CDHC01_1898